Flavonoid, isoflavonoid, and polyphenol metabolism in Enterococcus faecalis DAPTO 512
Subsystem of AGORA2 Enterococcus faecalis DAPTO 512, a genome-scale metabolic model of Enterococcus faecalis DAPTO 512, version 2.01. It holds 15 reactions and 18 genes.

1. S-Adenosyl-L-methionine:zymosterol C-methyltransferase (AMZMT)
   S-Adenosyl-L-methionine + zymosterol <-> S-Adenosyl-L-homocysteine + Fecosterol + H+  (cytosol)
   Genes: HMPREF9492_RS12735 or WP_002369390.1

2. S-Adenosyl-L-methionine: Cycloartenol Methyltransferase (CARTNLMT)
   S-Adenosyl-L-methionine + Cycloartenol <-> 24-Methylenecycloartanol + S-Adenosyl-L-homocysteine + H+  (cytosol)
   Genes: HMPREF9492_RS12735 or WP_002369390.1

3. S-adenosyl-L-methionine:16-methoxy-2,3-dihydro-3-hydroxytabersonine N-methyltransferase (MDHHTMT)
   16-Methoxy-2,3-dihydro-3-hydroxytabersonine + S-Adenosyl-L-methionine <-> S-Adenosyl-L-homocysteine + Deacetoxyvindoline + H+  (cytosol)
   Genes: WP_002287874.1 or HMPREF9492_RS16975

4. S-Adenosyl-L-methionine:5,7,4-trihydroxyflavone 4-O-methyltransferase (SMTHFMT)
   S-Adenosyl-L-methionine + Apigenin <-> Acacetin + S-Adenosyl-L-homocysteine + H+  (cytosol)
   Genes: HMPREF9492_RS17945 or WP_024041516.1

5. Deoxylimonate A-ring-lactonohydrolase (DOLH)
   Deoxylimonate + H2O <-> Deoxylimononic acid D-ring-lactone + H+  (cytosol)
   Genes: HMPREF9492_RS18210

6. hydroxycinnamoyl-CoA:anthocyanidin 3,5-diglucoside 5-O-glucoside-6-O-hydroxycinnamoyltransferase (HCCOAHCLT)
   Caffeoyl-CoA + Pelargonidin 3,5-di-beta-D-glucoside <-> CoA + H+ + Pelargonidin 3-glucoside 5-caffeoylglucoside  (cytosol)
   Genes: HMPREF9492_RS18390

7. hydroxycinnamoyl-CoA:anthocyanidin 3,5-diglucoside 5-O-glucoside-6-O-hydroxycinnamoyltransferase (HCCOAHCMLT)
   Caffeoyl-CoA + Delphinidin 3,5-diglucoside <-> CoA + Delphinidin 3-glucoside 5-caffoyl-glucoside + H+  (cytosol)
   Genes: HMPREF9492_RS18390

8. hydroxycinnamoyl-CoA:anthocyanidin 3,5-diglucoside 5-O-glucoside-6-O-hydroxycinnamoyltransferase (HCCOAHCT)
   4-coumaroyl-CoA(4-) + Pelargonidin 3,5-di-beta-D-glucoside <-> Pelargonidin 3-O-beta-D-glucoside 5-O-(6-coumaroyl-beta-D-glucoside) + CoA  (cytosol)
   Genes: HMPREF9492_RS18390

9. hydroxycinnamoyl-CoA:anthocyanidin 3,5-diglucoside 5-O-glucoside-6-O-hydroxycinnamoyltransferase (HCLCOAHCT)
   4-coumaroyl-CoA(4-) + Delphinidin 3,5-diglucoside <-> Delphinidin 3-O-beta-D-glucoside 5-O-(6-coumaroyl-beta-D-glucoside) + CoA  (cytosol)
   Genes: HMPREF9492_RS18390

10. hydroxycinnamoyl-CoA:anthocyanidin 3,5-diglucoside 5-O-glucoside-6-O-hydroxycinnamoyltransferase (HCMLCOAHCLT)
   Caffeoyl-CoA + Cyanin <-> Cyanidin 3-glucoside 5-caffeoylglucoside + CoA + H+  (cytosol)
   Genes: HMPREF9492_RS18390

11. hydroxycinnamoyl-CoA:anthocyanidin 3,5-diglucoside 5-O-glucoside-6-O-hydroxycinnamoyltransferase (HCMLCOAHCT)
   4-coumaroyl-CoA(4-) + Cyanin <-> Cyanidin 3-O-beta-D-glucoside 5-O-(6-coumaroyl-beta-D-glucoside) + CoA  (cytosol)
   Genes: HMPREF9492_RS18390

12. thiomorpholine-3-carboxylate:NADP+ 5,6-oxidoreductase (TMCOR)
   NADP+ + Thiomorpholine 3-carboxylate <-> 3,4-Dehydrothiomorpholine-3-carboxylate + H+ + NADPH  (cytosol)
   Genes: WP_002369562.1 or WP_002357432.1 or WP_002363762.1

13. thiomorpholine-3-carboxylate:NAD+ 5,6-oxidoreductase (TMRPNCOR)
   NAD+ + Thiomorpholine 3-carboxylate <-> 3,4-Dehydrothiomorpholine-3-carboxylate + H+ + NADH  (cytosol)
   Genes: WP_002369562.1 or WP_002357432.1 or WP_002363762.1

14. violaxanthin-neoxanthin isomerase (epoxide-opening) (VXNTHNNI)
   Violaxanthin <-> Neoxanthin  (cytosol)
   Genes: WP_002356494.1 or WP_002355185.1 or WP_002334632.1 or WP_002368970.1 or HMPREF9492_RS04520 or HMPREF9492_RS17985 or WP_002368353.1

15. violaxanthin-neoxanthin isomerase (epoxide-opening) (VXTHNNXI)
   9-cis-Neoxanthin <-> 9-cis-Violaxanthin  (cytosol)
   Genes: WP_002368970.1 or HMPREF9492_RS04520 or WP_002355185.1 or WP_002356494.1 or WP_002334632.1 or WP_002368353.1 or HMPREF9492_RS17985

Genes: HMPREF9492_RS12735, WP_002369390.1, HMPREF9492_RS18210, HMPREF9492_RS18390, WP_002287874.1, HMPREF9492_RS16975, HMPREF9492_RS17945, WP_024041516.1, WP_002369562.1, WP_002357432.1, WP_002363762.1, WP_002356494.1, WP_002355185.1, WP_002334632.1, WP_002368970.1, HMPREF9492_RS04520, HMPREF9492_RS17985, WP_002368353.1